Glutathione metabolism in Rickettsia conorii str. Malish 7
Subsystem of 272944.4 (emmamglass/PATHGENN), a genome-scale metabolic model of Rickettsia conorii str. Malish 7. It holds 3 reactions and 2 genes.
The model file names no subsystems; reactions are grouped by the subsystem or pathway that their identifiers have in BiGG, VMH, KEGG or MetaCyc, so a group may be only a fragment of its pathway.
Gene identifiers with a prefix, such as rco:RC0184, appear to be sequence matches in KEGG and can belong to other species.

1. Cytosol Aminopeptidase (rxn31689_c), EC 3.4.11.1, 3.4.11.2, 3.4.11.23
   R-S-Cysteinylglycine + H2O <-> Glycine + R-S-Alanine  (cytosol)
   Genes: rco:RC0184

2. L-cysteinylglycine dipeptidase (rxn32991_c), EC 3.4.11.1, 3.4.11.2, 3.4.11.23
   Cys-Gly + H2O <-> L-Cysteine + Glycine  (cytosol)
   Genes: rco:RC0184

3. Isocitrate Dehydrogenase (Nadp+) (rxn33806_c), EC 1.1.1.42
   NADP + Isocitrate -> NADPH + CO2 + 2-Oxoglutarate  (cytosol)
   Genes: rco:RC0353